Pathway: 2-Oxocarboxylic acid metabolism - Nanobdella aerobiophila
KEGG pathway naer01210
Organism: Nanobdella aerobiophila (Prokaryotes > Archaea > Nanobdellota > Nanobdella)
The steps and any description are KEGG's general ones. This genome's genes are matched to them by orthology.
Only part of this genome's gene assignments is listed here.
Class: Pathway map

[Reactions]
* 2-Oxoglutarate => Succinyl-CoA. 2 Reduced ferredoxin + Succinyl-CoA + CO2 + 2 H+ <=> 2 Oxidized ferredoxin + 2-Oxoglutarate + CoA (R01197, EC 1.2.7.11, 1.2.7.3). Catalysed by 2-oxoglutarate/2-oxoacid ferredoxin oxidoreductase subunit beta: MJ1_0407.
* Pyruvate => Acetyl-CoA. 2 Reduced ferredoxin + Acetyl-CoA + CO2 + 2 H+ <=> 2 Oxidized ferredoxin + Pyruvate + CoA (R01196, EC 1.2.7.11). Catalysed by 2-oxoglutarate/2-oxoacid ferredoxin oxidoreductase subunit beta: MJ1_0407.
